One subsystem of Rhizobium_leguminosarum_bv._viciae_3841_SEED_model (yw595/SEED), a genome-scale metabolic model of Rhizobium johnstonii 3841: 20 reactions and 22 genes.

1. 5-methyltetrahydrofolate:NAD+ oxidoreductase, EC 1.5.1.20
   NAD + 5-Methyltetrahydrofolate <=> NADH + H+ + 5-10-Methylenetetrahydrofolate  (cytosol)
   Genes: (peg.3440) or (peg.7223)

2. 5-methyltetrahydrofolate:NADP+ oxidoreductase, EC 1.5.1.20
   NADP + 5-Methyltetrahydrofolate <=> NADPH + H+ + 5-10-Methylenetetrahydrofolate  (cytosol)
   Genes: (peg.3440) or (peg.7223)

3. L-Homoserine:NADP+ oxidoreductase, EC 1.1.1.3
   NADP + L-Homoserine <=> NADPH + H+ + L-Aspartate4-semialdehyde  (cytosol)
   Genes: (peg.2184) or (peg.4943)

4. serine O-acetyltransferase, EC 2.3.1.30
   Acetyl-CoA + L-Serine => CoA + O-Acetyl-L-serine  (cytosol)
   Genes: (peg.2291) or (peg.4288)

5. O3-Acetyl-L-serine acetate-lyase (adding hydrogen sulfide), EC 2.5.1.65
   H2S + O-Acetyl-L-serine => Acetate + H+ + L-Cysteine  (cytosol)
   Genes: (peg.364) or (peg.2060)

6. O-Acetyl-L-homoserine acetate-lyase (adding methanethiol), EC 2.5.1.49
   H2S2O3 + O-Acetyl-L-homoserine + trdrd <=> Acetate + Sulfite + Homocysteine + trdox  (cytosol)
   Genes: (peg.1755) or (peg.592)

7. O-Acetyl-L-homoserine succinate-lyase (adding cysteine), EC 2.5.1.49
   L-Cysteine + O-Acetyl-L-homoserine <=> Acetate + Cystathionine  (cytosol)
   Genes: (peg.5444) or (peg.6080)

8. cysteine synthase (Thiosulfate), EC 4.2.99.8
   H2S2O3 + O-Acetyl-L-serine + trdrd <=> Acetate + Sulfite + L-Cysteine + trdox  (cytosol)
   Genes: peg.364

9. O-Succinyl-L-homoserine succinate-lyase (adding cysteine), EC 4.2.99.9
   Succinate + Cystathionine <=> L-Cysteine + O-Succinyl-L-homoserine  (cytosol)
   Genes: (peg.5444) or (peg.6080)

10. O-Succinyl-L-homoserine succinate-lyase (adding cysteine), EC 2.5.1.48
   H2O + O-Succinyl-L-homoserine => NH3 + Succinate + H+ + 2-Oxobutyrate  (cytosol)
   Genes: (peg.5444) or (peg.6080)

11. O-Succinyl-L-homoserine succinate-lyase (adding cysteine), EC 2.5.1.48
   H2S + O-Succinyl-L-homoserine <=> Succinate + H+ + Homocysteine  (cytosol)
   Genes: (peg.1755) or (peg.592)

12. S-Adenosyl-L-homocysteine hydrolase, EC 3.3.1.1
   H2O + S-Adenosyl-homocysteine <=> Homocysteine + Adenosine  (cytosol)
   Genes: (peg.43) or (peg.905)

13. 5-Methyltetrahydrofolate:L-homocysteine S-methyltransferase, EC 2.1.1.14
   Homocysteine + 5-Methyltetrahydrofolate <=> L-Methionine + Tetrahydrofolate  (cytosol)
   Genes: peg.3470

14. ATP:L-methione S-adenosyltransferase, EC 2.5.1.6
   H2O + ATP + L-Methionine => Phosphate + PPi + S-Adenosyl-L-methionine  (cytosol)
   Genes: peg.414

15. Cystathionine L-homocysteine-lyase (deaminating), EC 4.4.1.8
   H2O + Cystathionine => NH3 + Pyruvate + Homocysteine  (cytosol)
   Genes: peg.2287

16. ATP:L-homoserine O-phosphotransferase, EC 2.7.1.39
   ATP + L-Homoserine <=> ADP + O-Phospho-L-homoserine  (cytosol)
   Genes: (peg.1082) or (peg.1237)

17. S-Adenosyl-L-homocysteine homocysteinylribohydrolase, EC 3.2.2.9
   H2O + S-Adenosyl-homocysteine <=> Adenine + S-Ribosylhomocysteine  (cytosol)
   Genes: peg.339

18. Acetyl-CoA:L-homoserine O-acetyltransferase, EC 2.3.1.31
   Acetyl-CoA + L-Homoserine => CoA + O-Acetyl-L-homoserine  (cytosol)
   Genes: peg.6626

19. O-Acetyl-L-homoserine acetate-lyase (adding methanethiol), EC 2.5.1.49
   H2S + O-Acetyl-L-homoserine => Acetate + H+ + Homocysteine  (cytosol)
   Genes: (peg.1755) or (peg.592)

20. Succinyl-CoA:L-homoserine O-succinyltransferase, EC 2.3.1.46
   Succinyl-CoA + L-Homoserine => CoA + O-Succinyl-L-homoserine  (cytosol)
   Genes: peg.4742

Subsystem: Methionine Biosynthesis